Pathway: Nucleotide metabolism - Dietzia sp. JS16-p6b
KEGG pathway diz01232
Organism: Dietzia sp. JS16-p6b (Prokaryotes > Bacteria > Actinomycetota > Dietzia)
Derived from the reference map by orthology, which does not show that the pathway is active here.
Class: Pathway map

Deoxyribonucleotide biosynthesis, ADP/GDP/CDP/UDP => dATP/dGTP/dCTP/dUTP (module M00053, complete in this genome)
Step 1: ADP => dADP. dADP + Thioredoxin disulfide + H2O <=> Thioredoxin + ADP (R02017, EC 1.17.4.1). Catalysed by ribonucleoside-diphosphate reductase alpha chain: CT688_04945; ribonucleoside-diphosphate reductase beta chain: nrdF (CT688_04950).
Step 2: dADP <=> dATP. ATP + dADP <=> ADP + dATP (R01137, EC 2.7.4.6). Catalysed by nucleoside-diphosphate kinase: CT688_05555.
Step 3: New starting compound: GDP => dGDP. dGDP + Thioredoxin disulfide + H2O <=> GDP + Thioredoxin (R02019, EC 1.17.4.1). Catalysed by ribonucleoside-diphosphate reductase alpha chain: CT688_04945; ribonucleoside-diphosphate reductase beta chain: nrdF.
Step 4: dGDP <=> dGTP. ATP + dGDP <=> ADP + dGTP (R01857, EC 2.7.4.6). Catalysed by nucleoside-diphosphate kinase: CT688_05555.
Step 5: New starting compound: CDP => dCDP. dCDP + Thioredoxin disulfide + H2O <=> Thioredoxin + CDP (R02024, EC 1.17.4.1). Catalysed by ribonucleoside-diphosphate reductase alpha chain: CT688_04945; ribonucleoside-diphosphate reductase beta chain: nrdF.
Step 6: dCDP <=> dCTP. ATP + dCDP <=> ADP + dCTP (R02326, EC 2.7.4.6). Catalysed by nucleoside-diphosphate kinase: CT688_05555.
Step 7: New starting compound: UDP <=> dUDP. dUDP + Thioredoxin disulfide + H2O <=> Thioredoxin + UDP (R02018, EC 1.17.4.1). Catalysed by ribonucleoside-diphosphate reductase alpha chain: CT688_04945; ribonucleoside-diphosphate reductase beta chain: nrdF.
Step 8: dUDP <=> dUTP. ATP + dUDP <=> ADP + dUTP (R02331, EC 2.7.4.6). Catalysed by nucleoside-diphosphate kinase: CT688_05555.

Pyrimidine deoxyribonucleotide biosynthesis, UDP => dTTP (module M00938, complete in this genome)
Step 1: UDP <=> dUDP. Reaction R02018 (CT688_04945, nrdF), as in step 7 of module M00053.
Step 2: dUDP <=> dUTP. Reaction R02331 (CT688_05555), as in step 8 of module M00053.
Step 3: dUTP => dUMP. dUTP + H2O <=> dUMP + Diphosphate (R02100, EC 3.6.1.23). Catalysed by dUTP diphosphatase: CT688_07620.
Step 4: dUMP => dTMP. dUMP + 5,10-Methylenetetrahydrofolate <=> Dihydrofolate + dTMP (R02101, EC 2.1.1.45). Catalysed by thymidylate synthase: CT688_11530. Alternatively: 5,10-Methylenetetrahydrofolate + dUMP + NADPH + H+ <=> Tetrahydrofolate + dTMP + NADP+ (R06613, EC 2.1.1.148). Catalysed by thymidylate synthase (FAD): thyX (CT688_08890).
Step 5: dTMP => dTDP. ATP + dTMP <=> ADP + dTDP (R02094, EC 2.7.4.9). Catalysed by dTMP kinase: CT688_04580.
Step 6: dTDP <=> dTTP. ATP + dTDP <=> ADP + dTTP (R02093, EC 2.7.4.6). Catalysed by nucleoside-diphosphate kinase: CT688_05555.

Guanine ribonucleotide biosynthesis, IMP => GDP,GTP (module M00050, complete in this genome)
Step 1: IMP => Xanthosine 5'-phosphate. IMP + NAD+ + H2O <=> Xanthosine 5'-phosphate + NADH + H+ (R01130, EC 1.1.1.205). Catalysed by IMP dehydrogenase: CT688_04155, CT688_04160.
Step 2: Xanthosine 5'-phosphate => GMP. ATP + Xanthosine 5'-phosphate + Ammonia <=> AMP + Diphosphate + GMP (R01230, EC 6.3.5.2). Catalysed by GMP synthase (glutamine-hydrolysing): CT688_04170. Alternatively: ATP + Xanthosine 5'-phosphate + L-Glutamine + H2O <=> AMP + Diphosphate + GMP + L-Glutamate (R01231, EC 6.3.5.2). Catalysed by GMP synthase (glutamine-hydrolysing): CT688_04170.
Step 3: GMP <=> GDP. ATP + GMP <=> ADP + GDP (R00332, EC 2.7.4.8). Catalysed by guanylate kinase: CT688_08380.
Step 4: GDP <=> GTP. ATP + GDP <=> ADP + GTP (R00330, EC 2.7.4.6). Catalysed by nucleoside-diphosphate kinase: CT688_05555.

Pyrimidine ribonucleotide biosynthesis, UMP => UDP/UTP,CDP/CTP (module M00052, complete in this genome)
Step 1: UMP <=> UDP. ATP + UMP <=> ADP + UDP (R00158, EC 2.7.4.22). Catalysed by uridylate kinase: CT688_09070.
Step 2: UDP <=> UTP. ATP + UDP <=> ADP + UTP (R00156, EC 2.7.4.6). Catalysed by nucleoside-diphosphate kinase: CT688_05555.
Step 3: UTP => CTP. ATP + UTP + Ammonia <=> ADP + Orthophosphate + CTP (R00571, EC 6.3.4.2). Catalysed by CTP synthase: CT688_07350. Alternatively: ATP + UTP + L-Glutamine + H2O <=> ADP + Orthophosphate + CTP + L-Glutamate (R00573, EC 6.3.4.2). Catalysed by CTP synthase: CT688_07350.
Step 4: CTP <=> CDP. ATP + CDP <=> ADP + CTP (R00570, EC 2.7.4.6). Catalysed by nucleoside-diphosphate kinase: CT688_05555.

Adenine ribonucleotide biosynthesis, IMP => ADP,ATP (module M00049, complete in this genome)
Step 1: IMP => N6-(1,2-Dicarboxyethyl)-AMP. GTP + IMP + L-Aspartate <=> GDP + Orthophosphate + N6-(1,2-Dicarboxyethyl)-AMP (R01135, EC 6.3.4.4). Catalysed by adenylosuccinate synthase: CT688_14245.
Step 2: N6-(1,2-Dicarboxyethyl)-AMP => AMP. N6-(1,2-Dicarboxyethyl)-AMP <=> Fumarate + AMP (R01083, EC 4.3.2.2). Catalysed by adenylosuccinate lyase: CT688_03560.
Step 3: AMP <=> ADP. ATP + AMP <=> 2 ADP (R00127, EC 2.7.4.3). Catalysed by adenylate kinase: CT688_11795.
Step 4: ADP <=> ATP. ATP + NDP <=> ADP + Nucleoside triphosphate (R00331, EC 2.7.4.6). Catalysed by nucleoside-diphosphate kinase: CT688_05555.

Adenine ribonucleotide degradation, AMP => Urate (module M00958, partly present)
Step 1: AMP => IMP. Reaction R00181. No gene is listed for this step.
Step 2: IMP => Inosine. IMP + H2O <=> Inosine + Orthophosphate (R01126, EC 3.1.3.5). Catalysed by 5'-nucleotidase: CT688_01625; 5'/3'-nucleotidase: CT688_16245.
Step 3: From the substrate of step 1: AMP => Adenosine. AMP + H2O <=> Adenosine + Orthophosphate (R00183, EC 3.1.3.5). Catalysed by 5'-nucleotidase: CT688_01625; 5'/3'-nucleotidase: CT688_16245.
Step 4: Adenosine => Inosine. Adenosine + H2O <=> Inosine + Ammonia (R01560, EC 3.5.4.4). Catalysed by adenosine deaminase: add (CT688_00565); purine-nucleoside/S-methyl-5'-thioadenosine phosphorylase / adenosine deaminase: CT688_06485.
Step 5: Inosine <=> Hypoxanthine. Inosine + Orthophosphate <=> Hypoxanthine + alpha-D-Ribose 1-phosphate (R01863, EC 2.4.2.1). Catalysed by purine-nucleoside phosphorylase: CT688_04430; purine-nucleoside/S-methyl-5'-thioadenosine phosphorylase / adenosine deaminase: CT688_06485.
Step 6: Hypoxanthine => Xanthine. Reaction R01768 or R01769. No gene is listed for this step.
Step 7: Xanthine => Urate. Reaction R02103 or R02107. No gene is listed for this step.

Guanine ribonucleotide degradation, GMP => Urate (module M00959, partly present)
Step 1: GMP => Guanosine. GMP + H2O <=> Guanosine + Orthophosphate (R01227, EC 3.1.3.5). Catalysed by 5'-nucleotidase: CT688_01625; 5'/3'-nucleotidase: CT688_16245.
Step 2: Guanosine <=> Guanine. Guanosine + Orthophosphate <=> Guanine + alpha-D-Ribose 1-phosphate (R02147, EC 2.4.2.1). Catalysed by purine-nucleoside phosphorylase: CT688_04430; purine-nucleoside/S-methyl-5'-thioadenosine phosphorylase / adenosine deaminase: CT688_06485.
Step 3: Guanine => Xanthine. Reaction R01676. No gene is listed for this step.
Step 4: Xanthine => Urate. Reaction R02103 or R02107. No gene is listed for this step.

Further reactions
* Adenine <=> AMP. AMP + Diphosphate <=> Adenine + 5-Phospho-alpha-D-ribose 1-diphosphate (R00190, EC 2.4.2.7). Catalysed by adenine phosphoribosyltransferase: CT688_08520.
* Hypoxanthine => IMP. IMP + Diphosphate <=> Hypoxanthine + 5-Phospho-alpha-D-ribose 1-diphosphate (R01132, EC 2.4.2.8). Catalysed by hypoxanthine phosphoribosyltransferase: hpt (CT688_02740).
* dGTP => Deoxyguanosine. dGTP + H2O <=> Deoxyguanosine + Triphosphate (R01856, EC 3.1.5.1). Catalysed by dGTPase: CT688_05840.
* dGMP => Deoxyguanosine. dGMP + H2O <=> Deoxyguanosine + Orthophosphate (R01968, EC 3.1.3.5). Catalysed by 5'-nucleotidase: CT688_01625; 5'/3'-nucleotidase: CT688_16245.
* Deoxyguanosine <=> Guanine. Deoxyguanosine + Orthophosphate <=> Guanine + 2-Deoxy-D-ribose 1-phosphate (R01969, EC 2.4.2.1). Catalysed by purine-nucleoside phosphorylase: CT688_04430.
* Guanine => GMP. GMP + Diphosphate <=> Guanine + 5-Phospho-alpha-D-ribose 1-diphosphate (R01229, EC 2.4.2.8). Catalysed by hypoxanthine phosphoribosyltransferase: hpt.
* dGMP <=> dGDP. ATP + dGMP <=> ADP + dGDP (R02090, EC 2.7.4.8). Catalysed by guanylate kinase: CT688_08380.
* Cytosine => Uracil. Cytosine + H2O <=> Uracil + Ammonia (R00974, EC 3.5.4.1). Catalysed by cytosine/creatinine deaminase: CT688_12810.
* Uracil => UMP. UMP + Diphosphate <=> Uracil + 5-Phospho-alpha-D-ribose 1-diphosphate (R00966, EC 2.4.2.9). Catalysed by uracil phosphoribosyltransferase: CT688_04420; pyrimidine operon attenuation protein / uracil phosphoribosyltransferase: CT688_08420.
* UMP => Uridine. UMP + H2O <=> Uridine + Orthophosphate (R00963, EC 3.1.3.5). Catalysed by 5'-nucleotidase: CT688_01625; 5'/3'-nucleotidase: CT688_16245.
* CMP => Cytidine. CMP + H2O <=> Cytidine + Orthophosphate (R00511, EC 3.1.3.5). Catalysed by 5'-nucleotidase: CT688_01625; 5'/3'-nucleotidase: CT688_16245.
* CMP <=> CDP. ATP + CMP <=> ADP + CDP (R00512, EC 2.7.4.25). Catalysed by CMP/dCMP kinase: CT688_07385.
* Cytidine => Uridine. Cytidine + H2O <=> Uridine + Ammonia (R01878, EC 3.5.4.5). Catalysed by cytidine deaminase: CT688_04385.
* dUMP => dUDP. ATP + dUMP <=> ADP + dUDP (R02098, EC 2.7.4.9). Catalysed by dTMP kinase: CT688_04580.
* dUMP => Deoxyuridine. dUMP + H2O <=> Deoxyuridine + Orthophosphate (R02102, EC 3.1.3.5). Catalysed by 5'-nucleotidase: CT688_01625; 5'/3'-nucleotidase: CT688_16245.
* dCMP => Deoxycytidine. dCMP + H2O <=> Deoxycytidine + Orthophosphate (R01664, EC 3.1.3.5). Catalysed by 5'-nucleotidase: CT688_01625; 5'/3'-nucleotidase: CT688_16245.
* dCMP <=> dCDP. ATP + dCMP <=> ADP + dCDP (R01665, EC 2.7.4.25). Catalysed by CMP/dCMP kinase: CT688_07385.
* Deoxycytidine => Deoxyuridine. Deoxycytidine + H2O <=> Deoxyuridine + Ammonia (R02485, EC 3.5.4.5). Catalysed by cytidine deaminase: CT688_04385.
* dCTP => dUTP. dCTP + H2O <=> dUTP + Ammonia (R02325, EC 3.5.4.13). Catalysed by dCTP deaminase: CT688_14525.
* dTMP => Thymidine. dTMP + H2O <=> Thymidine + Orthophosphate (R01569, EC 3.1.3.5). Catalysed by 5'-nucleotidase: CT688_01625; 5'/3'-nucleotidase: CT688_16245.
* Thymidine <=> Thymine. Thymidine + Orthophosphate <=> Thymine + 2-Deoxy-D-ribose 1-phosphate (R01570, EC 2.4.2.4). Catalysed by thymidine phosphorylase: CT688_04390.
* dTTP => dTMP. dTTP + H2O <=> dTMP + Diphosphate (R11323, EC 3.6.1.-). Catalysed by nucleoside triphosphate pyrophosphatase: CT688_04475.
* Inosine => Hypoxanthine. Inosine + H2O <=> Hypoxanthine + D-Ribose (R01770, EC 3.2.2.1). Catalysed by purine nucleosidase: CT688_08005.
* Adenosine <=> AMP. ATP + Adenosine <=> ADP + AMP (R00185, EC 2.7.1.20). Catalysed by adenosine kinase: CT688_06255.
* Adenosine => Adenine. Adenosine + H2O <=> Adenine + D-Ribose (R01245, EC 3.2.2.1). Catalysed by purine nucleosidase: CT688_08005.
* Adenosine <=> Adenine. Adenosine + Orthophosphate <=> Adenine + alpha-D-Ribose 1-phosphate (R01561, EC 2.4.2.1). Catalysed by purine-nucleoside phosphorylase: CT688_04430; purine-nucleoside/S-methyl-5'-thioadenosine phosphorylase / adenosine deaminase: CT688_06485.
* Xanthine => Xanthosine 5'-phosphate. Xanthosine 5'-phosphate + Diphosphate <=> Xanthine + 5-Phospho-alpha-D-ribose 1-diphosphate (R02142, EC 2.4.2.8). Catalysed by hypoxanthine phosphoribosyltransferase: hpt.
* Xanthosine 5'-phosphate => Xanthosine. Xanthosine 5'-phosphate + H2O <=> Xanthosine + Orthophosphate (R02719, EC 3.1.3.5). Catalysed by 5'-nucleotidase: CT688_01625; 5'/3'-nucleotidase: CT688_16245.
* Xanthosine => Xanthine. Xanthosine + H2O <=> Xanthine + D-Ribose (R02143, EC 3.2.2.1). Catalysed by purine nucleosidase: CT688_08005.
* Xanthosine <=> Xanthine. Xanthosine + Orthophosphate <=> Xanthine + alpha-D-Ribose 1-phosphate (R02297, EC 2.4.2.1). Catalysed by purine-nucleoside phosphorylase: CT688_04430.
* UTP => UMP. UTP + H2O <=> UMP + Diphosphate (R00662, EC 3.6.1.-). Catalysed by nucleoside triphosphate pyrophosphatase: CT688_04475.
* CTP => CMP. CTP + H2O <=> CMP + Diphosphate (R00515, EC 3.6.1.-). Catalysed by nucleoside triphosphate pyrophosphatase: CT688_04475.
* Guanosine => Guanine. Guanosine + H2O <=> Guanine + D-Ribose (R01677, EC 3.2.2.1). Catalysed by purine nucleosidase: CT688_08005.
* XTP => Xanthosine 5'-phosphate. XTP + H2O <=> Xanthosine 5'-phosphate + Diphosphate (R02720, EC 3.6.1.66). Catalysed by XTP/dITP diphosphohydrolase: CT688_05045.
* dIDP <=> dITP. ATP + dIDP <=> ADP + dITP (R03530, EC 2.7.4.6). Catalysed by nucleoside-diphosphate kinase: CT688_05555.
* dITP => 2'-Deoxyinosine 5'-phosphate. dITP + H2O <=> 2'-Deoxyinosine 5'-phosphate + Diphosphate (R03531, EC 3.6.1.66). Catalysed by XTP/dITP diphosphohydrolase: CT688_05045.
* 2'-Deoxyinosine 5'-phosphate => Deoxyinosine. 2'-Deoxyinosine 5'-phosphate + H2O <=> Deoxyinosine + Orthophosphate (R12958, EC 3.1.3.5). Catalysed by 5'-nucleotidase: CT688_01625; 5'/3'-nucleotidase: CT688_16245.
* Deoxyinosine <=> Hypoxanthine. Deoxyinosine + Orthophosphate <=> Hypoxanthine + 2-Deoxy-D-ribose 1-phosphate (R02748, EC 2.4.2.1). Catalysed by purine-nucleoside phosphorylase: CT688_04430.
* IDP <=> ITP. ATP + IDP <=> ADP + ITP (R00722, EC 2.7.4.6). Catalysed by nucleoside-diphosphate kinase: CT688_05555.
* dAMP <=> dADP. ATP + dAMP <=> ADP + dADP (R01547, EC 2.7.4.3). Catalysed by adenylate kinase: CT688_11795.
* dAMP => Deoxyadenosine. dAMP + H2O <=> Deoxyadenosine + Orthophosphate (R02088, EC 3.1.3.5). Catalysed by 5'-nucleotidase: CT688_01625; 5'/3'-nucleotidase: CT688_16245.
* Deoxyadenosine => Deoxyinosine. Deoxyadenosine + H2O <=> Deoxyinosine + Ammonia (R02556, EC 3.5.4.4). Catalysed by adenosine deaminase: add.
* Deoxyadenosine <=> Adenine. Deoxyadenosine + Orthophosphate <=> Adenine + 2-Deoxy-D-ribose 1-phosphate (R02557, EC 2.4.2.1). Catalysed by purine-nucleoside phosphorylase: CT688_04430.

Modules complete in this genome
* Adenine ribonucleotide biosynthesis, IMP => ADP,ATP (M00049)
* Guanine ribonucleotide biosynthesis, IMP => GDP,GTP (M00050)
* Pyrimidine ribonucleotide biosynthesis, UMP => UDP/UTP,CDP/CTP (M00052)
* Deoxyribonucleotide biosynthesis, ADP/GDP/CDP/UDP => dATP/dGTP/dCTP/dUTP (M00053)
* Pyrimidine deoxyribonucleotide biosynthesis, UDP => dTTP (M00938)
